Fatty acid elongation (odd-chain) in Homo sapiens
Subsystem of MCF7model_modified (SysBioChalmers/EnzymeConstrained_humanModels), a genome-scale metabolic model of Homo sapiens. It holds 12 reactions and 12 genes.

reaction | equation | compartment | EC | gene rule | PMID
Very-Long-Chain 3-Oxoacyl Coenzyme A Synthase | heptadecanoyl-CoA + malonyl-CoA -> 3-oxononadecanoyl-CoA + CO2 + CoA | cytosol | 2.3.1.199 | ELOVL5 or ELOVL1 or ELOVL4 or ELOVL7 or ELOVL6 or ELOVL2 | -
Very-Long-Chain 3-Oxoacyl Coenzyme A Reductase | 3-oxononadecanoyl-CoA + H+ + NADPH -> 3-hydroxynonadecanoyl-CoA + NADP+ | cytosol | 1.1.1.330 | HSD17B12 | -
Very-Long-Chain (3R)-3-Hydroxyacyl Coenzyme A Dehydratase | 3-hydroxynonadecanoyl-CoA -> (2E)-nonadecenoyl-CoA + H2O | cytosol | 4.2.1.134 | HACD3 or HIGD2A or HACD1 or HACD2 | -
Very-Long-Chain Enoyl Coenzyme A Reductase | (2E)-nonadecenoyl-CoA + H+ + NADPH -> NADP+ + nonadecanoyl-CoA | cytosol | 1.3.1.93 | TECR | -
Very-Long-Chain 3-Oxoacyl Coenzyme A Synthase | malonyl-CoA + nonadecanoyl-CoA -> 3-oxoheneicosanoyl-CoA + CO2 + CoA | cytosol | 2.3.1.199 | ELOVL5 or ELOVL1 or ELOVL4 or ELOVL7 or ELOVL6 or ELOVL2 | -
Very-Long-Chain 3-Oxoacyl Coenzyme A Reductase | 3-oxoheneicosanoyl-CoA + H+ + NADPH -> 3-hydroxyheneicosanoyl-CoA + NADP+ | cytosol | 1.1.1.330 | HSD17B12 | -
Very-Long-Chain (3R)-3-Hydroxyacyl Coenzyme A Dehydratase | 3-hydroxyheneicosanoyl-CoA -> (2E)-heneicosenoyl-CoA + H2O | cytosol | 4.2.1.134 | HACD3 or HIGD2A or HACD1 or HACD2 | -
Very-Long-Chain Enoyl Coenzyme A Reductase | (2E)-heneicosenoyl-CoA + H+ + NADPH -> heneicosanoyl-CoA + NADP+ | cytosol | 1.3.1.93 | TECR | -
Very-Long-Chain 3-Oxoacyl Coenzyme A Synthase | heneicosanoyl-CoA + malonyl-CoA -> 3-oxotricosanoyl-CoA + CO2 + CoA | cytosol | 2.3.1.199 | ELOVL5 or ELOVL1 or ELOVL4 or ELOVL7 or ELOVL6 or ELOVL2 | -
Very-Long-Chain 3-Oxoacyl Coenzyme A Reductase | 3-oxotricosanoyl-CoA + H+ + NADPH -> 3-hydroxytricosanoyl-CoA + NADP+ | cytosol | 1.1.1.330 | HSD17B12 | -
Very-Long-Chain (3R)-3-Hydroxyacyl Coenzyme A Dehydratase | 3-hydroxytricosanoyl-CoA -> (2E)-tricosenoyl-CoA + H2O | cytosol | 4.2.1.134 | HACD3 or HIGD2A or HACD1 or HACD2 | -
Very-Long-Chain Enoyl Coenzyme A Reductase | (2E)-tricosenoyl-CoA + H+ + NADPH -> NADP+ + tricosanoyl-CoA | cytosol | 1.3.1.93 | TECR | -